One subsystem of AGORA2 Clostridium sp AT4, a genome-scale metabolic model of Clostridium sp AT4, version 2.01: 16 reactions and 18 genes.

- N-acetylneuraminate => N-acetyl-D-mannosamine + Pyruvate in the cytosol. N-Acetylneuraminate lyase (EC 4.1.3.3), encoded by BN3656_RS04490.
- N-acetyl-D-mannosamine + ATP => N-acetyl-D-mannosamine 6-phosphate(2-) + ADP + proton in the cytosol. N-Acetyl-D-Mannosamine Kinase (EC 2.7.1.60), encoded by BN3656_RS04505.
- N-acetyl-D-mannosamine 6-phosphate(2-) <=> N-acetyl-D-glucosamine 6-phosphate(2-) in the cytosol. N-acetylmannosamine 6-phosphate epimerase (EC 5.1.3.9), encoded by BN3656_RS04510.
- N-acetyl-D-glucosamine 6-phosphate(2-) + Water => Acetate + D-Glucosamine 6-phosphate in the cytosol. N-Acetylglucosamine-6-Phosphate Deacetylase (EC 3.5.1.25), encoded by BN3656_RS14095 or BN3656_RS03020.
- D-Glucosamine 6-phosphate + Water => D-Fructose 6-phosphate + Ammonium in the cytosol. Glucosamine-6-Phosphate Deaminase (EC 3.5.99.6), encoded by BN3656_RS13835 or BN3656_RS00450.
- D-Fructose 6-phosphate + L-glutamine => D-Glucosamine 6-phosphate + L-glutamate in the cytosol. Glutamine-Fructose-6-Phosphate Transaminase (EC 2.6.1.16), encoded by BN3656_RS04155 or BN3656_RS03525.
- N-Acetyl-D-galactosamine 6-phosphate + Water => Acetate + D-galactosamine-6-phosphate in the cytosol. N-acetylgalactosamine-6-phosphate amidohydrolase (EC 3.5.1.25), encoded by BN3656_RS03020 or BN3656_RS14095.
- CDPglucose => CDP-4-dehydro-6-deoxy-D-glucose + Water in the cytosol. CDPglucose 4,6-hydro-lyase (EC 4.2.1.45), encoded by BN3656_RS07395.
- N-acetylneuraminate + CTP => CMP-N-acetyl-beta-neuraminate(2-) + Diphosphate in the cytosol. CMP Sialic Acid Synthase (EC 2.7.7.43), encoded by BN3656_RS04585.
- N-Acetyl-D-glucosamine 1-phosphate + proton + UTP => Diphosphate + UDP-N-acetyl-alpha-D-glucosamine(2-) in the cytosol. UDP-N-Acetylglucosamine Diphosphorylase (EC 2.7.7.23), encoded by BN3656_RS12435.
- UDP-N-acetyl-alpha-D-glucosamine(2-) <=> UDP-N-acetyl-D-mannosamine in the cytosol. UDP-N-acetylglucosamine 2-epimerase (EC 5.1.3.14), no gene assigned.
- UDP-N-acetyl-D-mannosamine + Undecaprenyl diphospho N-acetyl-glucosamine <=> N-Acetyl-beta-D-mannosaminyl-1,4-N-acetyl-D- glucosaminyldiphosphoundecaprenol + proton + UDP in the cytosol. beta-1,4-N-acetylmannosaminyltransferase (EC 2.4.1.187), no gene assigned.
- UDP-N-acetyl-alpha-D-glucosamine(2-) <=> UDP-N-acetyl-D-galactosamine(2-) in the cytosol. UDP-N-Acetylglucosamine 4-Epimerase (EC 5.1.3.7), no gene assigned.
- (R)-3-Hydroxytetradecanoyl-[acyl-carrier protein] + UDP-N-acetyl-alpha-D-glucosamine(2-) <=> acyl carrier protein + UDP-3-O-(3-hydroxytetradecanoyl)-N-acetylglucosamine in the cytosol. UDP-N-acetylglucosamine acyltransferase (EC 2.3.1.129), encoded by BN3656_RS00590 or BN3656_RS12240 or BN3656_RS03450.
- Phosphoenolpyruvate + UDP-N-acetyl-alpha-D-glucosamine(2-) <=> hydrogenphosphate + UDP-N-acetyl-3-O-(1-carboxyvinyl)-D-glucosamine in the cytosol. UDP-N-acetylglucosamine 1-carboxyvinyltransferase (EC 2.5.1.7), encoded by BN3656_RS09840 or BN3656_RS01765.
- UDP-D-galactose(2-) => UDP-D-galacto-1,4-furanose in the cytosol. UDPgalactopyranose mutase (EC 5.4.99.9), encoded by BN3656_RS07225.

Subsystem: Aminosugar metabolism